menaquinol-7 biosynthesis in Phycisphaera mikurensis
Subsystem of Phycisphaera-mikurensis (paromita98/RECONSTRUCTION-OF-GENOME-SCALE-METABOLIC-MODEL), a genome-scale metabolic model of Phycisphaera mikurensis. It holds 3 reactions.

- S-Adenosyl-L-methionine + Demethylphylloquinone => H+ + S-Adenosyl-homocysteine + Vitamin K1 in the cytosol. rxn04674 (EC 2.1.1.163), no gene assigned.
- S-Adenosyl-L-methionine + 2-Demethylmenaquinol 8 => H+ + S-Adenosyl-homocysteine + Menaquinol 8 in the cytosol. S-adenosylmethione:2-demthylmenaquinole methyltransferase (menaquinone 8) (EC 2.1.1.163), no gene assigned.
- S-Adenosyl-L-methionine + 2-[(2E,6E,10E,14E,18E)-3,7,11,15,19,23-hexamethyltetracosa-2,6,10,14,18,22-hexaen-1-yl]naphthalene-1,4-diol => H+ + S-Adenosyl-homocysteine + Menaquinol6 in the cytosol. RXN-9220 (EC 2.1.1.163), no gene assigned.